Path2Models BMID000000142339: Reactions with no subsystem
Organism: Mycobacterium canettii CIPT 140070017
19 reactions and 51 genes.

- AH2 + fumarate(2-) <-> succinate(2-) + an oxidized electron acceptor in the intracellular. succinate:acceptor oxidoreductase (EC 1.3.99.1), encoded by BN45_10271 or BN45_10272 or BN45_40028 or BN45_40029 or BN45_40030 or BN45_40031 or BN45_60357 or BN45_60358 or BN45_60359 or BN45_60360.
- H(+) + thioredoxin + trioxidosulfanidosulfate(1-) + O-acetyl-L-serine zwitterion <-> thioredoxin disulfide + acetate + L-cysteine zwitterion + HSO(3)(-) in the intracellular. O3-acetyl-L-serine:thiosulfate 2-amino-2-carboxyethyltransferase (reducing, L-cysteine-forming) (EC 2.5.1.47, 2.5.1.49, 4.2.99.8), encoded by BN45_110039 or BN45_20137 or BN45_30418 or BN45_50692 or BN45_60384.
- citrate <-> acetate + oxaloacetate in the intracellular. citrate oxaloacetate-lyase (forming acetate from the pro-S carboxymethyl group of citrate) (EC 4.1.3.6), encoded by BN45_50881 or BN45_60063 or BN45_20181 or BN45_20188 or BN45_30181.
- 2 H2O + formaldehyde <-> methanol + hydrogen peroxide in the intracellular. methanol:hydrogen-peroxide oxidoreductase (EC 1.11.1.21, 1.11.1.6, 1.11.1.7), encoded by BN45_50178.
- H2O + cystathionine <-> homocysteine zwitterion + NH4(+) + pyruvate in the intracellular. Cystathionine L-homocysteine-lyase (deaminating) (EC 4.4.1.8), encoded by BN45_10087 or BN45_50628.
- pyruvate + 2-Hydroxyethyl-ThPP <-> H(+) + 2-acetyllactate + Thiamine diphosphate in the intracellular. 2-Acetolactate pyruvate-lyase (carboxylating) (EC 2.2.1.6), encoded by BN45_50083 or BN45_51425 or BN45_51426 or BN45_70128 or BN45_90004.
- CoA + pyruvate + NAD(+) <-> NADH(2-) + CO(2) + acetyl-CoA(4-) in the intracellular. pyruvate:NAD+ 2-oxidoreductase (CoA-acetylating) (EC 1.2.1.-, 1.2.1.51, 1.2.4.1, 1.8.1.4, 2.3.1.12), encoded by BN45_10511 or BN45_20064 or BN45_20131 or BN45_50573 or BN45_50878 or BN45_50879 or BN45_50880 or BN45_60341.
- acetyl-CoA(4-) + Carboxybiotin-carboxyl-carrier protein <-> malonyl-CoA(5-) + Holo-[carboxylase] in the intracellular. Acetyl-CoA:carbon-dioxide ligase (ADP-forming) (EC 6.4.1.2), encoded by BN45_20197 or BN45_50885 or BN45_60323.
- ATP + bicarbonate + Holo-[carboxylase] <-> Carboxybiotin-carboxyl-carrier protein + ADP + phosphate in the intracellular. biotin-carboxyl-carrier-protein:carbon-dioxide ligase (ADP-forming) (EC 6.3.4.14), encoded by BN45_50885 or BN45_60323 or BN45_20197.
- 5,6,7,8-tetrahydrosarcinapterin + acetyl-CoA(4-) <-> 5-methyltetrahydrosarcinapterin(4-) + CoA + carbon monoxide(1+) in the intracellular. Tetrahydrosarcinapterin + Acetyl-CoA <=> 5-Methyl-H4SPT + CoA + CO (EC 2.3.1.-), encoded by BN45_10415 or BN45_10416 or BN45_10417.
- CoA + 2-oxoglutarate + NAD(+) <-> NADH(2-) + CO(2) + succinyl-CoA(5-) in the intracellular. 2-Oxoglutarate dehydrogenase complex (EC 1.2.1.52, 1.2.4.2, 1.8.1.4, 2.3.1.61), encoded by BN45_10511 or BN45_20064 or BN45_50542 or BN45_50836 or BN45_50837 or BN45_60341.
- 2 H(+) + 2-oxoglutarate + Enzyme N6-(lipoyl)lysine <-> CO(2) + [Dihydrolipoyllysine-residue succinyltransferase] S-succinyldihydrolipoyllysine in the intracellular. 2-oxoglutarate:[dihydrolipoyllysine-residue succinyltransferase]-lipoyllysine 2-oxidoreductase (decarboxylating, acceptor-succinylating) (EC 1.2.4.2), encoded by BN45_10511 or BN45_20064 or BN45_50542 or BN45_50836 or BN45_50837 or BN45_60341.
- NAD(+) + (2R,3S)-3-isopropylmalate(2-) <-> NADH(2-) + CO(2) + 4-methyl-2-oxopentanoate in the intracellular. RXN-13158.c (EC 1.1.1.85), encoded by BN45_51415.
- isocitrate(3-) <-> citrate in the intracellular. citrate hydroxymutase (EC 4.2.1.3), encoded by BN45_30574.
- 2-oxoglutarate + L-lysinium(1+) <-> allysine zwitterion + L-glutamate in the intracellular. L-Lysine:2-oxoglutarate 6-aminotransferase (EC 2.6.1.36), encoded by BN45_60328.
- (2S)-2-isopropylmalate(2-) <-> (2R,3S)-3-isopropylmalate(2-) in the intracellular. 3-isopropylmalate dehydratase (EC 4.2.1.33), encoded by BN45_51403 or BN45_51402.
- glycine + L-tyrosine zwitterion + L-aspartate(1-) + L-lysinium(1+) + L-threonine zwitterion + L-isoleucine zwitterion + L-leucine zwitterion + L-valine zwitterion + L-argininium(1+) + L-asparagine zwitterion + glutamate(1-) + L-glutamine zwitterion + L-proline + L-histidine zwitterion + L-alanine zwitterion + L-serine + L-cysteine zwitterion + L-methionine zwitterion + L-phenylalanine + L-tryptophan zwitterion + AMP + GMP(3-) + CMP + UMP(2-) + dAMP + dGMP(2-) + dCMP(2-) + dTMP + glycogen + ATP -> ADP + phosphate + biomass in the biomass. BIOMASS_REACTION, no gene assigned.
- 2-iminoacetate + C15815 + L-tyrosine zwitterion <-> 4-methyl-5-(2-phosphonatooxyethyl)thiazole(2-) in the intracellular. R07465, encoded by BN45_10455.
- 4-methyl-5-(2-phosphonatooxyethyl)thiazole(2-) <-> C15815 + 1-deoxy-D-xylulose 5-phosphate(2-) + L-tyrosine zwitterion in the intracellular. R07464, encoded by BN45_10455.

Genes: BN45_10271, BN45_10272, BN45_40028, BN45_40029, BN45_40030, BN45_40031, BN45_60357, BN45_60358, BN45_60359, BN45_60360, BN45_50881, BN45_60063, BN45_20181, BN45_20188, BN45_30181, BN45_50885, BN45_60323, BN45_20197, BN45_110039, BN45_20137, BN45_30418, BN45_50692, BN45_60384, BN45_50083, BN45_51425, BN45_51426, BN45_70128, BN45_90004, BN45_50178, BN45_10415, BN45_10416, BN45_10417, BN45_10455, BN45_10087, BN45_50628, BN45_30574, BN45_60328, BN45_10511, BN45_20064, BN45_20131, BN45_50573, BN45_50878, BN45_50879, BN45_50880, BN45_60341, BN45_50542, BN45_50836, BN45_50837, BN45_51415, BN45_51403, BN45_51402